Pyrimidine catabolism in Escherichia coli EC1846
Subsystem of AGORA2 Escherichia coli EC1846, a genome-scale metabolic model of Escherichia coli EC1846, version 2.01. It holds 16 reactions and 18 genes.

reaction | equation | compartment | EC | gene rule | PMID
2DOHMC5DPT: ATP:2-deoxy-5-hydroxymethylcytidine-5-diphosphate phosphotransferase | 2-Deoxy-5-hydroxymethylcytidine-5-diphosphate + ATP <-> 2-Deoxy-5-hydroxymethylcytidine-5-triphosphate + ADP | cytosol | - | WP_000963837.1 | -
CSND: Cytosine Deaminase | cytosine + H2O + H+ -> Ammonium + uracil | cytosol | 3.5.4.1 | ECEC1846_RS23405 or WP_001301830.1 | -
PYNP2r: Pyrimidine-Nucleoside Phosphorylase (Uracil) | phosphate + Uridine <-> alpha-D-Ribose 1-phosphate + uracil | cytosol | 2.4.2.2, 2.4.2.3 | WP_000045180.1 or ECEC1846_RS02980 | -
DCTPAH: dCTP aminohydrolase (dUMP-forming) | dCTP + 2 H2O -> dUMP + Ammonium + Diphosphate | cytosol | - | WP_000553550.1 or ECEC1846_RS11750 | -
NTD1: 5-Nucleotidase (dUMP) | dUMP + H2O -> Deoxyuridine + phosphate | cytosol | 3.1.3.5, 3.1.3.89 | ECEC1846_RS22685 or ECEC1846_RS08570 | -
DHPM1: Dihydropyrimidinase (5, 6-Dihydrouracil) | 5,6-dihydrouracil + H2O -> N-carbamoyl-beta-alaninate + H+ | cytosol | 3.5.2.2 | ECEC1846_RS01315 | -
DHPM2: Dihydropyrimidinase (Dihydrothymine) | 5,6-dihydrothymine + H2O -> 3-Ureidoisobutyrate + H+ | cytosol | 3.5.2.2 | ECEC1846_RS01315 | -
DUTPDP: DUTP Diphosphatase | dUTP + H2O -> dUMP + H+ + Diphosphate | cytosol | 3.6.1.-, 3.6.1.23, 3.6.1.9 | (ECEC1846_RS04105 or WP_000976070.1) or (ECEC1846_RS06965 or WP_001281927.1 or WP_001301859.1) | -
MCSNAH1r: 5-Methylcytosine aminohydrolase | 5-Methylcytosine + H2O + H+ -> Ammonium + Thymine | cytosol | 3.5.4.1 | ECEC1846_RS23405 or WP_001301830.1 | -
TMDPP: Thymidine Phosphorylase | phosphate + Thymidine <-> 2-Deoxy-D-ribose 1-phosphate + Thymine | cytosol | 2.4.2.2, 2.4.2.4 | ECEC1846_RS00485 or WP_000477811.1 | -
NTD2: 5-Nucleotidase (UMP) | H2O + UMP -> phosphate + Uridine | cytosol | 3.1.3.5 | ECEC1846_RS22685 | -
NTD3: 5-Nucleotidase (dCMP) | dCMP + H2O -> Deoxycytidine + phosphate | cytosol | 3.1.3.5, 3.1.3.89 | ECEC1846_RS22685 | -
DCYTD: Deoxycytidine Deaminase | Deoxycytidine + H2O + H+ -> Deoxyuridine + Ammonium | cytosol | 3.5.4.5 | (ECEC1846_RS11750 or WP_000553550.1) or ECEC1846_RS22415 | -
NTD4: 5-Nucleotidase (CMP) | CMP + H2O -> Cytidine + phosphate | cytosol | 3.1.3.5, 3.1.3.91 | ECEC1846_RS22685 | -
CYTD: Cytidine Deaminase | Cytidine + H2O + H+ -> Ammonium + Uridine | cytosol | 3.5.4.5 | (WP_000553550.1 or ECEC1846_RS11750) or ECEC1846_RS22415 | -
NTD5: 5-Nucleotidase (dTMP) | dTMP + H2O -> phosphate + Thymidine | cytosol | 3.1.3.35, 3.1.3.5, 3.1.3.89 | ECEC1846_RS22685 | -

Genes: WP_000963837.1, ECEC1846_RS23405, WP_001301830.1, WP_000553550.1, ECEC1846_RS11750, ECEC1846_RS22415, ECEC1846_RS01315, ECEC1846_RS04105, WP_000976070.1, ECEC1846_RS06965, WP_001281927.1, WP_001301859.1, ECEC1846_RS22685, ECEC1846_RS08570, WP_000045180.1, ECEC1846_RS02980, ECEC1846_RS00485, WP_000477811.1